heterolactic fermentation in Arabidopsis thaliana
Subsystem of Arabidopsis_thaliana_SEED_model (jordandowell/MetabolicConstraintCobra), a genome-scale metabolic model of Arabidopsis thaliana. It holds 3 reactions and 2 genes.
The model file names no subsystems; reactions are grouped by the subsystem or pathway that their identifiers have in BiGG, VMH, KEGG or MetaCyc, so a group may be only a fragment of its pathway.

1. rxn11040 (rxn11040_c0), EC 1.1.1.343, 1.1.1.44
   NAD + 6-Phospho-D-gluconate => NADH + CO2 + D-Ribulose5-phosphate  (cytosol_0)
   Genes: AT1G64190 or AT5G41670

2. rxn11040 (rxn11040_d0), EC 1.1.1.343, 1.1.1.44
   NAD + 6-Phospho-D-gluconate => NADH + CO2 + D-Ribulose5-phosphate  (stroma_0)
   Genes: AT1G64190 or AT5G41670

3. rxn11040 (rxn11040_m0), EC 1.1.1.343, 1.1.1.44
   NAD + 6-Phospho-D-gluconate => NADH + CO2 + D-Ribulose5-phosphate  (mitochondria_0)
   Genes: AT1G64190 or AT5G41670